One subsystem of KBase model GCF_000463505.1, a genome-scale metabolic model of Streptococcus anginosus C238: 52 reactions and 34 genes.
The model file names no subsystems; reactions are grouped by the subsystem or pathway that their identifiers have in BiGG, VMH, KEGG or MetaCyc, so a group may be only a fragment of its pathway.

1. ATP:AMP phosphotransferase, EC 2.7.4.3
   ATP + AMP + H+ ⇌ 2 ADP  (cytosol)
   Genes: SANR_RS10065
   KEGG R00127

2. 1-(5-Phospho-D-ribosyl)-5-amino-4-imidazolecarboxylate carboxy-lyase, EC 4.1.1.21
   H+ + 5'-Phosphoribosyl-4-carboxy-5-aminoimidazole → CO2 + AIR  (cytosol)
   Genes: (SANR_RS00280 and SANR_RS00275) or SANR_RS00280 or SANR_RS00275
   KEGG R04209

3. 2-(Formamido)-N1-(5-phosphoribosyl)acetamidine cyclo-ligase (ADP-forming), EC 6.3.3.1
   ATP + 5'-Phosphoribosylformylglycinamidine ⇌ ADP + Phosphate + H+ + AIR  (cytosol)
   Genes: SANR_RS00240
   KEGG R04208

4. 2'-Deoxyguanosine 5'-triphosphate:oxydized-thioredoxin 2'-oxidoreductase, EC 1.17.4.2
   GTP + trdrd → H2O + dGTP + trdox  (cytosol)
   Genes: SANR_RS10315
   KEGG R02020

5. dGTP triphosphohydrolase, EC 3.1.5.1
   H2O + dGTP ⇌ Deoxyguanosine + Triphosphate  (cytosol)
   Genes: SANR_RS03065
   KEGG R01856

6. ATP:deoxyguanosine 5'-phosphotransferase, EC 2.7.1.113
   ATP + Deoxyguanosine ⇌ ADP + H+ + dGMP  (cytosol)
   Genes: SANR_RS01400
   KEGG R01967

7. 2'-Deoxyguanosine 5'-monophosphate phosphohydrolase, EC 3.1.3.5
   H2O + dGMP → Phosphate + Deoxyguanosine  (cytosol)
   Genes: SANR_RS05435
   KEGG R01968

8. Deoxyguanosine:orthophosphate ribosyltransferase, EC 2.4.2.1, 2.4.2.4
   Phosphate + Deoxyguanosine ⇌ Guanine + deoxyribose-1-phosphate  (cytosol)
   Genes: SANR_RS07135 and SANR_RS00270 and SANR_RS07130
   KEGG R01969

9. guanosine:phosphate alpha-D-ribosyltransferase, EC 2.4.2.1, 2.4.2.15
   Phosphate + Guanosine ⇌ Guanine + Ribose 1-phosphate  (cytosol)
   Genes: SANR_RS07135 and SANR_RS00270 and SANR_RS07130
   KEGG R02147

10. GMP:diphosphate 5-phospho-alpha-D-ribosyltransferase, EC 2.4.2.22, 2.4.2.7, 2.4.2.8
   PRPP + Guanine → PPi + H+ + GMP  (cytosol)
   Genes: SANR_RS00060
   KEGG R01229

11. inosine-5'-phosphate:NADP+ oxidoreductase (aminating), EC 1.6.6.8, 1.7.1.7
   NADPH + 2 H+ + GMP → NADP + NH3 + IMP  (cytosol)
   Genes: SANR_RS05060
   KEGG R01134

12. IMP:L-aspartate ligase (GDP-forming), EC 6.3.4.4
   GTP + L-Aspartate + IMP → Phosphate + GDP + 2 H+ + Adenylosuccinate  (cytosol)
   Genes: SANR_RS09950
   KEGG R01135

13. N6-(1,2-dicarboxyethyl)AMP AMP-lyase (fumarate-forming), EC 4.3.2.2
   Adenylosuccinate ⇌ AMP + Fumarate  (cytosol)
   Genes: SANR_RS00295
   KEGG R01083

14. 1-(5'-Phosphoribosyl)-5-amino-4-(N-succinocarboxamide)-imidazole AMP-lyase, EC 4.3.2.2
   SAICAR ⇌ H+ + Fumarate + AICAR  (cytosol)
   Genes: SANR_RS00295
   KEGG R04559

15. 10-Formyltetrahydrofolate:5'-phosphoribosyl-5-amino-4-imidazolecarboxamide formyltransferase, EC 2.1.2.3
   10-Formyltetrahydrofolate + AICAR ⇌ Tetrahydrofolate + FAICAR  (cytosol)
   Genes: SANR_RS00255
   KEGG R04560

16. 10-Formyltetrahydrofolate:5'-phosphoribosylglycinamide formyltransferase, EC 2.1.2.2
   10-Formyltetrahydrofolate + GAR ⇌ H+ + Tetrahydrofolate + N-Formyl-GAR  (cytosol)
   Genes: SANR_RS00245
   KEGG R04325

17. 5'-Phosphoribosylformylglycinamide:L-glutamine amido-ligase (ADP-forming), EC 6.3.5.3
   H2O + ATP + L-Glutamine + N-Formyl-GAR → ADP + Phosphate + L-Glutamate + H+ + 5'-Phosphoribosylformylglycinamidine  (cytosol)
   Genes: SANR_RS00230
   KEGG R04463

18. IMP 1,2-hydrolase (decyclizing), EC 2.1.2.3, 3.5.4.10
   H2O + IMP ⇌ FAICAR  (cytosol)
   Genes: SANR_RS00255
   KEGG R01127

19. Inosine 5'-monophosphate phosphohydrolase, EC 3.1.3.5, 3.1.3.99
   H2O + IMP → Phosphate + Inosine  (cytosol)
   Genes: SANR_RS05435
   KEGG R01126

20. inosine:phosphate alpha-D-ribosyltransferase, EC 2.4.2.1, 2.4.2.15
   Phosphate + Inosine ⇌ HYXN + Ribose 1-phosphate  (cytosol)
   Genes: SANR_RS07135 and SANR_RS00270 and SANR_RS07130
   KEGG R01863

21. IMP:diphosphate phospho-D-ribosyltransferase, EC 2.4.2.8
   PRPP + HYXN → PPi + H+ + IMP  (cytosol)
   Genes: SANR_RS00060
   KEGG R01132

22. IMP:NAD+ oxidoreductase, EC 1.1.1.205
   H2O + NAD + IMP ⇌ NADH + H+ + XMP  (cytosol)
   Genes: SANR_RS10875
   KEGG R01130

23. Xanthosine 5'-phosphate phosphohydrolase, EC 3.1.3.5
   H2O + XMP → Phosphate + Xanthosine  (cytosol)
   Genes: SANR_RS05435
   KEGG R02719

24. Xanthosine:orthophosphate ribosyltransferase, EC 2.4.2.-, 2.4.2.1
   Phosphate + Xanthosine ⇌ XAN + Ribose 1-phosphate  (cytosol)
   Genes: SANR_RS07135 and SANR_RS00270 and SANR_RS07130
   KEGG R02297

25. XMP:pyrophosphate phosphoribosyltransferase, EC 2.4.2.22, 2.4.2.8
   PRPP + XAN → PPi + H+ + XMP  (cytosol)
   Genes: SANR_RS00060 or SANR_RS05065
   KEGG R02142

26. Xanthosine-5'-phosphate:L-glutamine amido-ligase (AMP-forming), EC 6.3.5.2
   H2O + ATP + L-Glutamine + XMP → PPi + AMP + L-Glutamate + 3 H+ + GMP  (cytosol)
   KEGG R01231

27. Guanosine 5'-monophosphate phosphohydrolase, EC 3.1.3.5
   H2O + GMP → Phosphate + Guanosine  (cytosol)
   Genes: SANR_RS05435
   KEGG R01227

28. ATP:GMP phosphotransferase, EC 2.7.4.8
   ATP + H+ + GMP ⇌ ADP + GDP  (cytosol)
   Genes: SANR_RS02080
   KEGG R00332

29. Adenosine:phosphate alpha-D-ribosyltransferase, EC 2.4.2.1
   Phosphate + Adenosine ⇌ Adenine + Ribose 1-phosphate  (cytosol)
   Genes: SANR_RS07135 and SANR_RS00270 and SANR_RS07130
   KEGG R01561

30. AMP:diphosphate phospho-D-ribosyltransferase, EC 2.4.2.7, 2.4.2.8
   PRPP + Adenine → PPi + AMP + H+  (cytosol)
   Genes: SANR_RS03355
   KEGG R00190

31. Deoxyadenosine:orthophosphate ribosyltransferase, EC 2.4.2.1
   Phosphate + Deoxyadenosine ⇌ Adenine + deoxyribose-1-phosphate  (cytosol)
   Genes: SANR_RS07135 and SANR_RS00270 and SANR_RS07130
   KEGG R02557

32. Deoxyinosine:orthophosphate ribosyltransferase, EC 2.4.2.1, 2.4.2.4
   Phosphate + Deoxyinosine ⇌ HYXN + deoxyribose-1-phosphate  (cytosol)
   Genes: SANR_RS07135 and SANR_RS00270 and SANR_RS07130
   KEGG R02748

33. ATP:(d)GMP phosphotransferase, EC 2.7.4.12, 2.7.4.8
   ATP + H+ + dGMP ⇌ ADP + dGDP  (cytosol)
   Genes: SANR_RS02080
   KEGG R02090

34. ATP:dGDP phosphotransferase, EC 2.7.4.6
   ATP + dGDP ⇌ ADP + dGTP  (cytosol)
   Genes: SANR_RS04535
   KEGG R01857

35. rxn04457
   5-Hydroxy-2-oxo-4-ureido-2,5-dihydro-1H-imidazole-5-carboxylate → CO2 + (R)-Allantoin  (cytosol)
   KEGG R06605

36. 5-phosphoribosylamine:diphosphate phospho-alpha-D-ribosyltransferase (glutamate-amidating), EC 2.4.2.14
   H2O + L-Glutamine + PRPP → PPi + L-Glutamate + H+ + 5-Phosphoribosylamine  (cytosol)
   Genes: SANR_RS00235
   KEGG R01072

37. 5-Phospho-D-ribosylamine:glycine ligase (ADP-forming), EC 6.3.4.13
   ATP + Glycine + 5-Phosphoribosylamine → ADP + Phosphate + H+ + GAR  (cytosol)
   Genes: SANR_RS00265
   KEGG R04144

38. ATP:GDP phosphotransferase, EC 2.7.4.6
   ATP + GDP ⇌ ADP + GTP  (cytosol)
   Genes: SANR_RS04535
   KEGG R00330

39. Adenosine 5'-monophosphate phosphohydrolase, EC 3.1.3.5
   H2O + AMP → Phosphate + Adenosine  (cytosol)
   Genes: SANR_RS05435
   KEGG R00183

40. 1-(5-Phosphoribosyl)-5-amino-4-carboxyimidazole:L-aspartate ligase (ADP-forming), EC 6.3.2.6
   ATP + L-Aspartate + 5'-Phosphoribosyl-4-carboxy-5-aminoimidazole → ADP + Phosphate + H+ + SAICAR  (cytosol)
   Genes: SANR_RS00225
   KEGG R04591

41. ATP:IDP phosphotransferase, EC 2.7.4.6
   ATP + IDP ⇌ ADP + ITP  (cytosol)
   Genes: SANR_RS04535
   KEGG R00722

42. ADPribose ribophosphohydrolase, EC 3.6.1.-, 3.6.1.13, 3.6.1.21
   H2O + ADPribose → AMP + 2 H+ + ribose-5-phosphate  (cytosol)
   Genes: SANR_RS02710
   KEGG R01054_C00117xC03736

43. 2'-Deoxyadenosine 5'-diphosphate:oxidized-thioredoxin 2'-oxidoreductase, EC 1.17.4.1
   ADP + trdrd → H2O + dADP + trdox  (cytosol)
   Genes: SANR_RS07615 and SANR_RS07610 and SANR_RS10505
   KEGG R02017

44. ATP:dAMP phosphotransferase, EC 2.7.4.11, 2.7.4.3
   ATP + H+ + dAMP ⇌ ADP + dADP  (cytosol)
   Genes: SANR_RS10065
   KEGG R01547

45. ATP:dADP phosphotransferase, EC 2.7.4.6
   ATP + dADP ⇌ ADP + dATP  (cytosol)
   Genes: SANR_RS04535
   KEGG R01137

46. ATP:GTP 3'-diphosphotransferase, EC 2.7.6.5
   ATP + GTP ⇌ AMP + 2 H+ + Guanosine 5'-triphosphate,3'-diphosphate  (cytosol)
   Genes: SANR_RS01450 or SANR_RS04400
   KEGG R00429

47. ATP diphosphate-lyase (cyclizing; 3',5'-cyclic-AMP-forming), EC 4.6.1.1
   ATP → PPi + H+ + cAMP  (cytosol)
   Genes: SANR_RS04395 or SANR_RS04395
   KEGG R00089

48. 2'-Deoxyguanosine 5'-diphosphate:oxidized-thioredoxin 2'-oxidoreductase, EC 1.17.4.1
   GDP + trdrd → H2O + dGDP + trdox  (cytosol)
   Genes: SANR_RS07615 and SANR_RS07610 and SANR_RS10505
   KEGG R02019

49. ATP:carbamate phosphotransferase, EC 2.7.2.2
   ATP + CO2 + NH3 ⇌ ADP + 2 H+ + Carbamoylphosphate  (cytosol)
   Genes: SANR_RS02930
   KEGG R00150

50. 2'-Deoxyadenosine 5'-triphosphate:oxydized-thioredoxin 2'-oxidoreductase, EC 1.17.4.2
   ATP + trdrd → H2O + dATP + trdox  (cytosol)
   Genes: SANR_RS10315
   KEGG R02014

51. ATP:deoxyadenosine 5'-phosphotransferase, EC 2.7.1.76
   ATP + Deoxyadenosine ⇌ ADP + H+ + dAMP  (cytosol)
   Genes: SANR_RS01400
   KEGG R02089

52. 2'-Deoxyadenosine 5'-monophosphate phosphohydrolase, EC 3.1.3.5
   H2O + dAMP → Phosphate + Deoxyadenosine  (cytosol)
   Genes: SANR_RS05435
   KEGG R02088

Genes: SANR_RS00060, SANR_RS07135, SANR_RS00270, SANR_RS07130, SANR_RS00295, SANR_RS05060, SANR_RS10065, SANR_RS05435, SANR_RS00280, SANR_RS00275, SANR_RS10315, SANR_RS01400, SANR_RS03355, SANR_RS00235, SANR_RS04535, SANR_RS09950, SANR_RS03065, SANR_RS02080, SANR_RS00225, SANR_RS05065, SANR_RS00255, SANR_RS02710, SANR_RS00265, SANR_RS07615, SANR_RS07610, SANR_RS10505, SANR_RS01450, SANR_RS04400, SANR_RS04395, SANR_RS00240, SANR_RS10875, SANR_RS00230, SANR_RS02930, SANR_RS00245

Subsystem: Purine metabolism